Glycine, serine and threonine metabolism in Loigolactobacillus coryniformis subsp. torquens DSM 20004 = KCTC 3535
Subsystem of 1423822.8 (Tjmoutinho/Lactobacillus), a genome-scale metabolic model of Loigolactobacillus coryniformis subsp. torquens DSM 20004 = KCTC 3535. It holds 21 reactions and 32 genes.
The model file names no subsystems; reactions are grouped by the subsystem or pathway that their identifiers have in BiGG, VMH, KEGG or MetaCyc, so a group may be only a fragment of its pathway.

1. ATP:L-aspartate 4-phosphotransferase, EC 2.7.2.4
   ATP + L-Aspartate ⇌ ADP + 4-Phospho-L-aspartate  (cytosol)
   Genes: 1423822_._8_._peg_._1330 or 1423822_._8_._peg_._492

2. L-Aspartate-4-semialdehyde:NADP+ oxidoreductase (phosphorylating), EC 1.2.1.11
   NADPH + H+ + 4-Phospho-L-aspartate → NADP + Phosphate + L-Aspartate4-semialdehyde  (cytosol)
   Genes: 1423822_._8_._peg_._1909 or 1423822_._8_._peg_._1909

3. L-Homoserine:NAD+ oxidoreductase, EC 1.1.1.3
   NAD + L-Homoserine ⇌ NADH + H+ + L-Aspartate4-semialdehyde  (cytosol)
   Genes: 1423822_._8_._peg_._2558 or 1423822_._8_._peg_._2558

4. L-Homoserine:NADP+ oxidoreductase, EC 1.1.1.3
   NADP + L-Homoserine ⇌ NADPH + H+ + L-Aspartate4-semialdehyde  (cytosol)
   Genes: 1423822_._8_._peg_._2558 or 1423822_._8_._peg_._2558

5. ATP:(R)-glycerate 3-phosphotransferase, EC 2.7.1.31
   ATP + Glycerate ⇌ ADP + H+ + 3-Phosphoglycerate  (cytosol)
   Genes: 1423822_._8_._peg_._1938 or 1423822_._8_._peg_._2151

6. 3-Phospho-D-glycerate:NAD+ 2-oxidoreductase, EC 1.1.1.95
   NAD + 3-Phosphoglycerate ⇌ NADH + H+ + 3-Phosphonooxypyruvate  (cytosol)
   Genes: 1423822_._8_._peg_._1420 or 1423822_._8_._peg_._2356 or 1423822_._8_._peg_._2475 or 1423822_._8_._peg_._2669 or 1423822_._8_._peg_._2673 or 1423822_._8_._peg_._2698

7. 3-Phosphoserine:2-oxoglutarate aminotransferase, EC 2.6.1.52
   2-Oxoglutarate + phosphoserine ⇌ L-Glutamate + 3-Phosphonooxypyruvate  (cytosol)
   Genes: 1423822_._8_._peg_._2476

8. D-Glycerate:NADP+ 2-oxidoreductase, EC 1.1.1.79, 1.1.1.81
   NADP + Glycerate ⇌ NADPH + H+ + Hydroxypyruvate  (cytosol)
   Genes: 1423822_._8_._peg_._2428 or 1423822_._8_._peg_._2428

9. D-Glycerate:NAD+ 2-oxidoreductase, EC 1.1.1.26, 1.1.1.29, 1.1.1.81
   NAD + Glycerate ⇌ NADH + H+ + Hydroxypyruvate  (cytosol)
   Genes: 1423822_._8_._peg_._2428 or 1423822_._8_._peg_._2428 or 1423822_._8_._peg_._2428

10. ATP:L-homoserine O-phosphotransferase, EC 2.7.1.39
   ATP + L-Homoserine ⇌ ADP + H+ + O-Phospho-L-homoserine  (cytosol)
   Genes: 1423822_._8_._peg_._1092 or 1423822_._8_._peg_._2557

11. O-phospho-L-homoserine phosphate-lyase (adding water;L-threonine-forming), EC 4.2.3.1, 4.2.99.2
   H2O + O-Phospho-L-homoserine → Phosphate + L-Threonine  (cytosol)
   Genes: 1423822_._8_._peg_._264

12. L-threonine ammonia-lyase (2-oxobutanoate-forming), EC 4.3.1.19
   L-Threonine → NH3 + 2-Oxobutyrate  (cytosol)
   Genes: 1423822_._8_._peg_._2765

13. L-Arginine:glycine amidinotransferase, EC 2.1.4.1
   Glycine + L-Arginine ⇌ Ornithine + Glycocyamine  (cytosol)
   Genes: 1423822_._8_._peg_._477

14. rxn12191, EC 1.1.1.-, 1.1.1.1
   NADP + Choline ⇌ NADPH + H+ + Betaine aldehyde  (cytosol)
   Genes: 1423822_._8_._peg_._2063

15. choline dehydrogenase, EC 1.1.1.1
   NAD + Choline ⇌ NADH + H+ + Betaine aldehyde  (cytosol)
   Genes: 1423822_._8_._peg_._2063

16. L-cystathionine cysteine-lyase (deaminating; 2-oxobutanoate-forming), EC 4.4.1.1
   H2O + Cystathionine → NH3 + L-Cysteine + 2-Oxobutyrate  (cytosol)
   Genes: 1423822_._8_._peg_._791

17. L-serine hydro-lyase (adding hydrogen sulfide, L-cysteine-forming), EC 4.2.1.22
   L-Serine + H+ + H2S ⇌ H2O + L-Cysteine  (cytosol)
   Genes: 1423822_._8_._peg_._792

18. L-serine ammonia-lyase, EC 4.2.1.13, 4.3.1.17, 4.3.1.19
   L-Serine → NH3 + Pyruvate  (cytosol)
   Genes: (1423822_._8_._peg_._2612 or 1423822_._8_._peg_._2840) and (1423822_._8_._peg_._2613 or 1423822_._8_._peg_._2779 or 1423822_._8_._peg_._2839)

19. 5,10-Methylenetetrahydrofolate:glycine hydroxymethyltransferase, EC 2.1.2.1
   H2O + Glycine + 5-10-Methylenetetrahydrofolate ⇌ L-Serine + Tetrahydrofolate  (cytosol)
   Genes: 1423822_._8_._peg_._1256

20. L-serine hydro-lyase [adding 1-C-(indol-3-yl)glycerol 3-phosphate; L-tryptophan and glyceraldehyde-3-phosphate-forming], EC 4.2.1.20
   L-Serine + Indoleglycerol phosphate → H2O + L-Tryptophan + Glyceraldehyde3-phosphate  (cytosol)
   Genes: (1423822_._8_._peg_._2302 and 1423822_._8_._peg_._2303) or 1423822_._8_._peg_._880

21. S-aminomethyldihydrolipoylprotein:(6S)-tetrahydrofolate aminomethyltransferase (ammonia-forming), EC 2.1.2.10
   Tetrahydrofolate + S-Aminomethyldihydrolipoylprotein → NH3 + 5-10-Methylenetetrahydrofolate + Dihydrolipolprotein  (cytosol)
   Genes: 1423822_._8_._peg_._1417

Genes: 1423822_._8_._peg_._2612, 1423822_._8_._peg_._2840, 1423822_._8_._peg_._2613, 1423822_._8_._peg_._2779, 1423822_._8_._peg_._2839, 1423822_._8_._peg_._1330, 1423822_._8_._peg_._492, 1423822_._8_._peg_._1938, 1423822_._8_._peg_._2151, 1423822_._8_._peg_._1256, 1423822_._8_._peg_._2558, 1423822_._8_._peg_._1909, 1423822_._8_._peg_._2765, 1423822_._8_._peg_._2428, 1423822_._8_._peg_._1092, 1423822_._8_._peg_._2557, 1423822_._8_._peg_._477, 1423822_._8_._peg_._2063, 1423822_._8_._peg_._264, 1423822_._8_._peg_._792, 1423822_._8_._peg_._1420, 1423822_._8_._peg_._2356, 1423822_._8_._peg_._2475, 1423822_._8_._peg_._2669, 1423822_._8_._peg_._2673, 1423822_._8_._peg_._2698, 1423822_._8_._peg_._1417, 1423822_._8_._peg_._791, 1423822_._8_._peg_._2302, 1423822_._8_._peg_._2303, 1423822_._8_._peg_._880, 1423822_._8_._peg_._2476